One subsystem of modelJoint_HS_ALL_c400 (opencobra/cobratoolbox), a genome-scale metabolic model of Bacteroides thetaiotaomicron VPI-5482: 321 reactions and 215 genes (part 1 of 2).

- SE12dgr120 [compartment p] → SE12dgr120 [cytosol]. 1 2 diacylglycerol transport via flipping periplasm to cytoplasm n C120, no gene assigned.
- SE12dgr140 [compartment p] → SE12dgr140 [cytosol]. 1 2 diacylglycerol transport via flipping periplasm to cytoplasm n C140, no gene assigned.
- SE12dgr141 [compartment p] → SE12dgr141 [cytosol]. 1 2 diacylglycerol transport via flipping periplasm to cytoplasm n C141, no gene assigned.
- SE12dgr160 [compartment p] → SE12dgr160 [cytosol]. 1 2 diacylglycerol transport via flipping periplasm to cytoplasm n C160, no gene assigned.
- SE12dgr161 [compartment p] → SE12dgr161 [cytosol]. 1 2 diacylglycerol transport via flipping periplasm to cytoplasm n C161, no gene assigned.
- SE12dgr180 [compartment p] → SE12dgr180 [cytosol]. 1 2 diacylglycerol transport via flipping periplasm to cytoplasm n C180, no gene assigned.
- SE12dgr181 [compartment p] → SE12dgr181 [cytosol]. 1 2 diacylglycerol transport via flipping periplasm to cytoplasm n C181, no gene assigned.
- SE12ppd-R [compartment p] ⇌ SE12ppd-R [cytosol]. R Propane 1 2 diol facilitated transport periplasm, encoded by STM2037.
- SE12ppd-S [compartment p] ⇌ SE12ppd-S [cytosol]. S Propane 1 2 diol facilitated transport periplasm, encoded by STM2037.
- SE2ddecg3p [compartment p] → SE2ddecg3p [cytosol]. 2 Acyl sn glycero 3 phosphatidate n C120 transporter via facilitated diffusion periplasm, encoded by STM3009.
- SE2tdecg3p [compartment p] → SE2tdecg3p [cytosol]. 2 Acyl sn glycero 3 phosphatidate n C140 transporter via facilitated diffusion periplasm, encoded by STM3009.
- SE2tdec7eg3p [compartment p] → SE2tdec7eg3p [cytosol]. 2 Acyl sn glycero 3 phosphatidate n C141 transporter via facilitated diffusion periplasm, encoded by STM3009.
- SE2hdecg3p [compartment p] → SE2hdecg3p [cytosol]. 2 Acyl sn glycero 3 phosphatidate n C160 transporter via facilitated diffusion periplasm, encoded by STM3009.
- SE2hdec9eg3p [compartment p] → SE2hdec9eg3p [cytosol]. 2 Acyl sn glycero 3 phosphatidate n C161 transporter via facilitated diffusion periplasm, encoded by STM3009.
- SE2odecg3p [compartment p] → SE2odecg3p [cytosol]. 2 Acyl sn glycero 3 phosphatidate n C180 transporter via facilitated diffusion periplasm, encoded by STM3009.
- SE2odec11eg3p [compartment p] → SE2odec11eg3p [cytosol]. 2 Acyl sn glycero 3 phosphatidate n C181 transporter via facilitated diffusion periplasm, encoded by STM3009.
- SE2agpe120 [compartment p] → SE2agpe120 [cytosol]. 2 Acyl sn glycero 3 phosphoethanolamine n C120 transporter via facilitated diffusion periplasm, encoded by STM3009.
- SE2agpe140 [compartment p] → SE2agpe140 [cytosol]. 2 Acyl sn glycero 3 phosphoethanolamine n C140 transporter via facilitated diffusion periplasm, encoded by STM3009.
- SE2agpe141 [compartment p] → SE2agpe141 [cytosol]. 2 Acyl sn glycero 3 phosphoethanolamine n C141 transporter via facilitated diffusion periplasm, encoded by STM3009.
- SE2agpe160 [compartment p] → SE2agpe160 [cytosol]. 2 Acyl sn glycero 3 phosphoethanolamine n C160 transporter via facilitated diffusion periplasm, encoded by STM3009.
- SE2agpe161 [compartment p] → SE2agpe161 [cytosol]. 2 Acyl sn glycero 3 phosphoethanolamine n C161 transporter via facilitated diffusion periplasm, encoded by STM3009.
- SE2agpe180 [compartment p] → SE2agpe180 [cytosol]. 2 Acyl sn glycero 3 phosphoethanolamine n C180 transporter via facilitated diffusion periplasm, encoded by STM3009.
- SE2agpe181 [compartment p] → SE2agpe181 [cytosol]. 2 Acyl sn glycero 3 phosphoethanolamine n C181 transporter via facilitated diffusion periplasm, encoded by STM3009.
- SE2agpg120 [compartment p] → SE2agpg120 [cytosol]. 2 Acyl sn glycero 3 phosphoglycerol n C120 transporter via facilitated diffusion periplasm, encoded by STM3009.
- SE2agpg140 [compartment p] → SE2agpg140 [cytosol]. 2 Acyl sn glycero 3 phosphoglycerol n C140 transporter via facilitated diffusion periplasm, encoded by STM3009.
- SE2agpg141 [compartment p] → SE2agpg141 [cytosol]. 2 Acyl sn glycero 3 phosphoglycerol n C141 transporter via facilitated diffusion periplasm, encoded by STM3009.
- SE2agpg160 [compartment p] → SE2agpg160 [cytosol]. 2 Acyl sn glycero 3 phosphoglycerol n C160 transporter via facilitated diffusion periplasm, encoded by STM3009.
- SE2agpg161 [compartment p] → SE2agpg161 [cytosol]. 2 Acyl sn glycero 3 phosphoglycerol n C161 transporter via facilitated diffusion periplasm, encoded by STM3009.
- SE2agpg180 [compartment p] → SE2agpg180 [cytosol]. 2 Acyl sn glycero 3 phosphoglycerol n C180 transporter via facilitated diffusion periplasm, encoded by STM3009.
- SE2agpg181 [compartment p] → SE2agpg181 [cytosol]. 2 Acyl sn glycero 3 phosphoglycerol n C181 transporter via facilitated diffusion periplasm, encoded by STM3009.
- SEacald [compartment p] ⇌ SEacald [cytosol]. acetaldehyde reversible transport periplasm, spontaneous (no gene).
- SEacon-C [compartment p] → SEacon-C [cytosol]. Cisaconitate transport periplasm, encoded by STM2786 and STM2787 and STM2788.
- SEacser [cytosol] → SEacser [compartment p]. O Acetyl L serine export via facilitated transport, encoded by STM2645 or STM1517.
- SEac [compartment p] + SEna1 [compartment p] → SEac [cytosol] + SEna1 [cytosol]. NaAcetate symport periplasm, encoded by STM4273.
- SEh [compartment p] + SEac [compartment p] ⇌ SEh [cytosol] + SEac [cytosol]. acetate reversible transport via proton symport periplasm, no gene assigned.
- SEh [compartment p] + SE5dglcn [compartment p] ⇌ SEh [cytosol] + SE5dglcn [cytosol]. 5 Dehydro D gluconate transport via proton symport reversible periplasm, encoded by STM4482.
- SEh [compartment p] + SEade [compartment p] ⇌ SEh [cytosol] + SEade [cytosol]. adenine transport via proton symport reversible  periplasm, encoded by STM3747.
- SEh [compartment p] + SEadn [compartment p] ⇌ SEh [cytosol] + SEadn [cytosol]. adenosine transport in via proton symport reversible periplasm, encoded by STM2421.
- SEh [compartment p] + SEakg [compartment p] ⇌ SEh [cytosol] + SEakg [cytosol]. 2 oxoglutarate reversible transport via symport periplasm, encoded by STM2654.
- SEh [compartment p] + SEalltn [compartment p] ⇌ SEh [cytosol] + SEalltn [cytosol]. allantoin transport in via proton symport periplasm, encoded by STM0522.
- SEh [compartment p] + SEarab-L [compartment p] ⇌ SEh [cytosol] + SEarab-L [cytosol]. L arabinose transport via proton symport periplasm, encoded by STM3016.
- SEh [compartment p] + SEarab-L [cytosol] → SEh [cytosol] + SEarab-L [compartment p]. L arabinose transport via proton antiport periplasm, encoded by STM1522.
- SEh [compartment p] + SEasn-L [compartment p] ⇌ SEh [cytosol] + SEasn-L [cytosol]. L asparagine reversible transport via proton symport periplasm, encoded by STM1584.
- SEh [compartment p] + SEcrn-D [compartment p] ⇌ SEh [cytosol] + SEcrn-D [cytosol]. D carnitine outward transport H antiport, encoded by STM4290.
- SEcrn-D [cytosol] + SEcrn [compartment p] → SEcrn [cytosol] + SEcrn-D [compartment p]. L carnitineD carnitine antiporter periplasm, encoded by STM0074.
- SEh2o [cytosol] + SEatp [cytosol] + SEcrn-D [compartment p] → SEadp [cytosol] + SEpi [cytosol] + SEh [cytosol] + SEcrn-D [cytosol]. D carnitine transport via ABC system periplasm, encoded by STM2809 and STM2810 and STM2811.
- SEh [compartment p] + SEcrn [compartment p] ⇌ SEh [cytosol] + SEcrn [cytosol]. L carnitine outward transport H antiport, encoded by STM4290.
- SEh [compartment p] + SEctbt [compartment p] ⇌ SEh [cytosol] + SEctbt [cytosol]. cronobetaine outward transport H antiport, encoded by STM4290.
- SEh [compartment p] + SEcytd [compartment p] ⇌ SEh [cytosol] + SEcytd [cytosol]. cytidine transport in via proton symport reversible periplasm, encoded by STM2421.
- SEh [compartment p] + SE2ddglcn [compartment p] ⇌ SEh [cytosol] + SE2ddglcn [cytosol]. 2 dehydro 3 deoxy D gluconate transport via proton symport reversible periplasm, encoded by STM0161.
- SEh [compartment p] + SEdrib [compartment p] ⇌ SEh [cytosol] + SEdrib [cytosol]. deoxy D ribose transport via proton symport periplasm, encoded by STM3792.
- SEh [compartment p] + SElac-D [compartment p] ⇌ SEh [cytosol] + SElac-D [cytosol]. D lactate transport via proton symport periplasm, encoded by STM3692.
- SEh [compartment p] + SEetoh [compartment p] ⇌ SEh [cytosol] + SEetoh [cytosol]. ethanol reversible transport via proton symport periplasm, no gene assigned.
- SEh [compartment p] + SEfuc-L [compartment p] ⇌ SEh [cytosol] + SEfuc-L [cytosol]. L fucose transport via proton symport periplasm, encoded by STM2975.
- SEh [compartment p] + SEgalct-D [compartment p] ⇌ SEh [cytosol] + SEgalct-D [cytosol]. D galactarte transport via proton symport reversible periplasm, encoded by STM2962.
- SEh [compartment p] + SEgalur [compartment p] ⇌ SEh [cytosol] + SEgalur [cytosol]. D galacturonate transport via proton symport reversible periplasm, encoded by STM3134.
- SEh [compartment p] + SEglcn [compartment p] ⇌ SEh [cytosol] + SEglcn [cytosol]. D gluconate transport via proton symport reversible periplasm, encoded by STM3512 or STM4482 or STM3541.
- SEh [compartment p] + SEglcr [compartment p] ⇌ SEh [cytosol] + SEglcr [cytosol]. D glucarate transport via proton symport reversible periplasm, encoded by STM2962.
- SEh [compartment p] + SEglcur [compartment p] ⇌ SEh [cytosol] + SEglcur [cytosol]. D glucuronate transport via proton symport reversible periplasm, encoded by STM3134 or STM0161.
- SEh [compartment p] + SEglu-L [compartment p] ⇌ SEh [cytosol] + SEglu-L [cytosol]. L glutamate transport via proton symport reversible periplasm, encoded by STM4283.
- SEh [compartment p] + SEglyc-R [compartment p] ⇌ SEh [cytosol] + SEglyc-R [cytosol]. D glycerate transport via proton symport reversible periplasm, encoded by STM2962.
- SEh [compartment p] + SEglyclt [compartment p] ⇌ SEh [cytosol] + SEglyclt [cytosol]. glycolate transport via proton symport reversible periplasm, encoded by STM3692.
- SEh [compartment p] + SEhis_L [compartment p] ⇌ SEh [cytosol] + SEhis-L [cytosol]. L histidine reversible transport via proton symport periplasm, encoded by STM0150.
- SEh [compartment p] + SEidon-L [compartment p] ⇌ SEh [cytosol] + SEidon_L [cytosol]. L idonate transport via proton symport reversible periplasm, encoded by STM4482.
- SEh [compartment p] + SEile-L [compartment p] ⇌ SEh [cytosol] + SEile-L [cytosol]. L isoleucine reversible transport via proton symport periplasm, encoded by STM0399.
- SEh [cytosol] + SEindole [cytosol] → SEh [compartment p] + SEindole [compartment p]. Indole transport via proton symport irreversible periplasm, encoded by STM3390 and STM3391.
- SEh [compartment p] + SE23dappa [compartment p] → SEh [cytosol] + SE23dappa [cytosol]. 2 3 diaminopropionate transport in via proton symport, no gene assigned.
- SEh [compartment p] + SEindole [compartment p] ⇌ SEh [cytosol] + SEindole [cytosol]. Indole transport via proton symport reversible periplasm, encoded by STM3279.
- SEh [compartment p] + SEins [compartment p] ⇌ SEh [cytosol] + SEins [cytosol]. inosine transport in via proton symport reversible periplasm, encoded by STM2421.
- SEh [compartment p] + SEleu-L [compartment p] ⇌ SEh [cytosol] + SEleu-L [cytosol]. L leucine reversible transport via proton symport periplasm, encoded by STM0399.
- SEh [compartment p] + SElac-L [compartment p] ⇌ SEh [cytosol] + SElac-L [cytosol]. L lactate reversible transport via proton symport periplasm, encoded by STM3692.
- SEh [compartment p] + SEpacald [compartment p] ⇌ SEh [cytosol] + SEpacald [cytosol]. phenylacetaldehyde reversible transport via proton symport periplasm, no gene assigned.
- SEh [compartment p] + SEphe-L [compartment p] ⇌ SEh [cytosol] + SEphe-L [cytosol]. L phenylalanine reversible transport via proton symport periplasm, encoded by STM0568 or STM0150.
- SEh [compartment p] + SEpppn [compartment p] ⇌ SEh [cytosol] + SEpppn [cytosol]. 3 phenylpropionate transport via proton symport reversible periplasm, encoded by STM2554.
- SEh [compartment p] + SEpyr [compartment p] ⇌ SEh [cytosol] + SEpyr [cytosol]. pyruvate reversible transport via proton symport periplasm, no gene assigned.
- SEh [compartment p] + SEser-L [compartment p] ⇌ SEh [cytosol] + SEser-L [cytosol]. L serine reversible transport via proton symport periplasm, encoded by STM2970 or STM3243.
- SEh [compartment p] + SEthymd [compartment p] ⇌ SEh [cytosol] + SEthymd [cytosol]. thymidine transport in via proton symport reversible periplasm, encoded by STM2421.
- SEh [compartment p] + SEthr-L [compartment p] ⇌ SEh [cytosol] + SEthr-L [cytosol]. L threonine reversible transport via proton symport periplasm, encoded by STM3243.
- SEh [compartment p] + SEtrp-L [compartment p] ⇌ SEh [cytosol] + SEtrp-L [cytosol]. L tryptophan reversible transport via proton symport periplasm, encoded by STM0150 or STM3279.
- SEh [compartment p] + SEtyr-L [compartment p] ⇌ SEh [cytosol] + SEtyr-L [cytosol]. L tyrosine reversible transport via proton symport periplasm, encoded by STM1937 or STM0150 or STM0568.
- SEh [compartment p] + SEuri [compartment p] ⇌ SEh [cytosol] + SEuri [cytosol]. uridine transport in via proton symport reversible periplasm, encoded by STM2421.
- SEh [compartment p] + SEval-L [compartment p] ⇌ SEh [cytosol] + SEval-L [cytosol]. L valine reversible transport via proton symport periplasm, encoded by STM0399.
- SEh [compartment p] + SExtsn [compartment p] ⇌ SEh [cytosol] + SExtsn [cytosol]. Xanthosine transport via proton symport periplasm, encoded by STM2421.
- SEh [compartment p] + SEthr-L [cytosol] → SEh [cytosol] + SEthr-L [compartment p]. L threonine efflux transport via proton antiport periplasm, encoded by STM0832 or STM3959.
- SEh2o [cytosol] + SEatp [cytosol] + SEthr-L [compartment p] → SEadp [cytosol] + SEpi [cytosol] + SEh [cytosol] + SEthr-L [cytosol]. L threonine transport via ABC system periplasm, encoded by STM3560 and STM3561 and STM3563 and STM3567 and STM3562.
- SEpi [cytosol] + SE2pg [compartment p] → SEpi [compartment p] + SE2pg [cytosol]. D Glycerate 2 phosphate phosphate antiporter periplasm, encoded by STM2399.
- SEpi [cytosol] + SE3pg [compartment p] → SEpi [compartment p] + SE3pg [cytosol]. 3 Phospho D glycerate phosphate antiporter periplasm, encoded by STM2399.
- 2 SEpi [cytosol] + SEf6p [compartment p] → 2 SEpi [compartment p] + SEf6p [cytosol]. Fructose 6 phosphate transport via phosphate antiport periplasm, encoded by STM3787.
- 2 SEpi [cytosol] + SEg6p [compartment p] → 2 SEpi [compartment p] + SEg6p [cytosol]. Glucose 6 phosphate transport via phosphate antiport periplasm, encoded by STM3787.
- 2 SEpi [cytosol] + SEgam6p [compartment p] → 2 SEpi [compartment p] + SEgam6p [cytosol]. D Glucosamine 6 phosphate transport via phosphate antiport periplasm, encoded by STM3787.
- SEpi [cytosol] + SEglyc3p [compartment p] → SEpi [compartment p] + SEglyc3p [cytosol]. Glycerol 3 phosphate phosphate antiporter periplasm, encoded by STM2283.
- 2 SEpi [cytosol] + SEman6p [compartment p] → 2 SEpi [compartment p] + SEman6p [cytosol]. Mannose 6 phosphate transport via phosphate antiport periplasm, encoded by STM3787.
- SEpi [cytosol] + SEpep [compartment p] → SEpi [compartment p] + SEpep [cytosol]. Phosphoenolpyruvate phosphate antiporter periplasm, encoded by STM2399.
- SEacgam [compartment p] + SEpep [cytosol] → SEpyr [cytosol] + SEacgam6p [cytosol]. N Acetyl D glucosamine transport via PEPPyr PTS  periplasm, encoded by (STM2433 and STM1203 and STM2431 and STM2432) or (STM0685 and STM2431 and STM2432).
- SEpep [cytosol] + SEacmana [compartment p] → SEpyr [cytosol] + SEacmanap [cytosol]. N acetyl D mannosamine transport via PTS  periplasm, encoded by STM1830 and STM1831 and STM1832 and STM2431 and STM2432.
- SEpep [cytosol] + SEascb-L [compartment p] → SEpyr [cytosol] + SEascb6p [cytosol]. L ascorbate transport via PEPPyr PTS periplasm, encoded by STM2431 and STM2432 and STM4385 and STM4384 and STM4383.S.
- SEpep [cytosol] + SEfru [compartment p] → SEpyr [cytosol] + SEf6p [cytosol]. Fructose transport via PEPPyr PTS f6p generating  periplasm, encoded by STM1830 and STM1831 and STM1832 and STM2431 and STM2432.
- SEpep [cytosol] + SEfru [compartment p] → SEpyr [cytosol] + SEf1p [cytosol]. D fructose transport via PEPPyr PTS periplasm, encoded by STM2204 and STM2206 and STM2431 and STM2432.
- SEpep [cytosol] + SEgalt [compartment p] → SEpyr [cytosol] + SEgalt1p [cytosol]. Galactitol transport via PEPPyr PTS periplasm, encoded by STM3258 and STM3259 and STM3260 and STM2431 and STM2432.
- SEpep [cytosol] + SEgam [compartment p] → SEpyr [cytosol] + SEgam6p [cytosol]. D glucosamine transport via PEPPyr PTS periplasm, encoded by STM1830 and STM1831 and STM1832 and STM2431 and STM2432.
- SEpep [cytosol] + SEglc-D [compartment p] → SEpyr [cytosol] + SEg6p [cytosol]. D glucose transport via PEPPyr PTS periplasm, encoded by (STM2433 and STM1203 and STM2431 and STM2432) or (STM1830 and STM1831 and STM1832 and STM2431 and STM2432) or (STM2433 and STM1465 and STM2431 and STM2432).
- SEpep [cytosol] + SEmalt [compartment p] → SEpyr [cytosol] + SEmalt6p [cytosol]. maltose transport via PEPPyr PTS periplasm, encoded by STM2433 and STM1465 and STM2431 and STM2432.
- SEpep [cytosol] + SEman [compartment p] → SEpyr [cytosol] + SEman6p [cytosol]. D mannose transport via PEPPyr PTS periplasm, encoded by STM1830 and STM1831 and STM1832 and STM2431 and STM2432.
- SEpep [cytosol] + SEmnl [compartment p] → SEpyr [cytosol] + SEmnl1p [cytosol]. mannitol transport via PEPPyr PTS periplasm, encoded by STM3685 and STM2431 and STM2432.
- SEpep [cytosol] + SEsbt-D [compartment p] → SEpyr [cytosol] + SEsbt6p [cytosol]. D sorbitol transport via PEPPyr PTS periplasm, encoded by STM2431 and STM2432 and STM2832 and STM2834 and STM2833.
- SEpep [cytosol] + SEtag-D [compartment p] → SEpyr [cytosol] + SEtag1p-D [cytosol]. D Tagatose transport via PEPPyr PTS periplasm, encoded by STM3255 and STM3256 and STM2432.
- SEpep [cytosol] + SEtre [compartment p] → SEpyr [cytosol] + SEtre6p [cytosol]. trehalose transport via PEPPyr PTS periplasm, encoded by STM2433 and STM2431 and STM2432 and STM4454.
- SEna1 [compartment p] + SEthr-L [compartment p] → SEna1 [cytosol] + SEthr-L [cytosol]. L threonine via sodium symport periplasm, encoded by STM3225.
- SEh [compartment p] + SE4hoxpac [compartment p] → SEh [cytosol] + SE4hoxpac [cytosol]. 4 hydroxyphenylacetate transport in via proton symport periplasm, encoded by STM1107.
- SEh [compartment p] + SE4abut [compartment p] → SEh [cytosol] + SE4abut [cytosol]. 4 aminobutyrate transport in via proton symport periplasm, encoded by STM2793.
- SEh [compartment p] + SEacnam [compartment p] → SEh [cytosol] + SEacnam [cytosol]. N acetylneuraminate proton symport periplasm, encoded by STM3338.
- SEh [compartment p] + SEadn [compartment p] → SEh [cytosol] + SEadn [cytosol]. adenosine transport in via proton symport periplasm, encoded by STM3113 or STM2409.
- SEh [compartment p] + SEala-L [compartment p] → SEh [cytosol] + SEala-L [cytosol]. L alanine transport in via proton symport periplasm, encoded by STM4398.
- SEh [compartment p] + SEarg-L [cytosol] → SEh [cytosol] + SEarg-L [compartment p]. L arginine transport out via proton antiport cytoplasm to periplasm, encoded by STM3066.
- SEagm [cytosol] + SEarg-L [compartment p] ⇌ SEagm [compartment p] + SEarg-L [cytosol]. Arginineagmatine antiport periplasm, encoded by STM4294.
- SEorn [cytosol] + SEarg-L [compartment p] ⇌ SEarg-L [cytosol] + SEorn [compartment p]. arginineornithine antiporter periplasm, encoded by STM1477.
- SEh2o [cytosol] + SEatp [cytosol] + SEorn [compartment p] → SEadp [cytosol] + SEpi [cytosol] + SEh [cytosol] + SEorn [cytosol]. ornithine transport via ABC system periplasm, encoded by STM2355 and STM2352 and STM2351 and STM2353.
- SEorn [cytosol] + SEptrc [compartment p] ⇌ SEptrc [cytosol] + SEorn [compartment p]. putrescineornithine antiporter periplasm, encoded by STM0700.
- SEh2o [cytosol] + SEatp [cytosol] + SEarg-L [compartment p] → SEadp [cytosol] + SEpi [cytosol] + SEh [cytosol] + SEarg-L [cytosol]. L arginine transport via ABC system periplasm, encoded by (STM2355 and STM2352 and STM2351 and STM2353) or (STM0890 and STM0887 and STM0888 and STM0891 and STM0889).
- 2 SEh [compartment p] + SEasp-L [compartment p] → 2 SEh [cytosol] + SEasp-L [cytosol]. Aspartate transport via proton symport 2 H  periplasm, encoded by STM3614.
- 3 SEh [compartment p] + SEasp-L [compartment p] → 3 SEh [cytosol] + SEasp-L [cytosol]. L asparate transport via proton symport 3 H  periplasm, encoded by STM4325 or STM4301 or STM3599.
- SEh [compartment p] + SEasp-L [compartment p] → SEh [cytosol] + SEasp-L [cytosol]. L aspartate transport in via proton symport periplasm, encoded by STM4283.
- SEh [compartment p] + SEala-B [compartment p] → SEh [cytosol] + SEala-B [cytosol]. beta alanine transport in via proton symport periplasm, encoded by STM4398.
- SEh [compartment p] + SE15dap [cytosol] + SElys-L [compartment p] → SEh [cytosol] + SElys-L [cytosol] + SE15dap [compartment p]. LysineCadaverine antiporter periplasm, encoded by STM2558.
- SEh [compartment p] + SElys-L [cytosol] → SEh [cytosol] + SElys-L [compartment p]. L lysine transport out via proton antiport cytoplasm to periplasm, encoded by STM3066.
- SEh2o [cytosol] + SEatp [cytosol] + SElys-L [compartment p] → SEadp [cytosol] + SEpi [cytosol] + SEh [cytosol] + SElys-L [cytosol]. L lysine transport via ABC system periplasm, encoded by STM2355 and STM2352 and STM2351 and STM2353.
- SEh [compartment p] + SElys-L [compartment p] → SEh [cytosol] + SElys-L [cytosol]. L lysine transport in via proton symport periplasm, encoded by STM2200.
- SEh [compartment p] + SEcit [compartment p] → SEh [cytosol] + SEcit [cytosol]. Citrate proton symport periplasm, encoded by STM0689.
- SEh [compartment p] + SEcsn [compartment p] → SEh [cytosol] + SEcsn [cytosol]. cytosine transport in via proton symport periplasm, encoded by STM3333.
- SEh [compartment p] + SEcytd [compartment p] → SEh [cytosol] + SEcytd [cytosol]. cytidine transport in via proton symport periplasm, encoded by STM3113 or STM2409.
- SEh [compartment p] + SEdad-2 [compartment p] → SEh [cytosol] + SEdad-2 [cytosol]. deoxyadenosine transport in via proton symport periplasm, encoded by STM2409 or STM3113.
- SEh [compartment p] + SEala-D [compartment p] → SEh [cytosol] + SEala-D [cytosol]. D alanine transport in via proton symport periplasm, encoded by STM4398.
- SEh [compartment p] + SEdcyt [compartment p] → SEh [cytosol] + SEdcyt [cytosol]. deoxycytidine transport in via proton symport periplasm, encoded by STM3113 or STM2409.
- SEh [compartment p] + SEdgsn [compartment p] → SEh [cytosol] + SEdgsn [cytosol]. deoxyguanosine transport in via proton symport periplasm, encoded by STM3113.
- SEh [compartment p] + SEdin [compartment p] → SEh [cytosol] + SEdin [cytosol]. deoxyinosine transport in via proton symport periplasm, encoded by STM3113.
- SEh [compartment p] + SEser-D [compartment p] → SEh [cytosol] + SEser-D [cytosol]. D serine transport in via proton symport periplasm, encoded by STM4398.
- SEh [compartment p] + SEduri [compartment p] → SEh [cytosol] + SEduri [cytosol]. deoxyuridine transport in via proton symport periplasm, encoded by STM2409 or STM3113.
- SEh [compartment p] + SEetha [compartment p] → SEh [cytosol] + SEetha [cytosol]. ethanolamine transport in via proton symport, encoded by STM2460.
- SEh [compartment p] + SEenter [cytosol] → SEh [cytosol] + SEenter [compartment p]. enterochelin transport secretion, encoded by STM0593.
- SEh [compartment p] + SEfor [compartment p] → SEh [cytosol] + SEfor [cytosol]. formate transport via proton symport uptake only periplasm, encoded by STM0974.
- SEfor [cytosol] → SEfor [compartment p]. formate transport via diffusion cytoplasm to periplasm, encoded by STM0974.
- 2 SEh [compartment p] + SEfum [compartment p] → 2 SEh [cytosol] + SEfum [cytosol]. Fumarate transport via proton symport 2 H  periplasm, encoded by STM3614.
- SEsucc [cytosol] + SEfum [compartment p] ⇌ SEfum [cytosol] + SEsucc [compartment p]. succinatefumarate antiporter periplasm, encoded by STM4301 or STM0627 or STM4325 or STM3599.
- 2 SEh [compartment p] + SEsucc [compartment p] → 2 SEh [cytosol] + SEsucc [cytosol]. succinate transport via proton symport 2 H  periplasm, encoded by STM3614.
- SEsucc [cytosol] + SEcit [compartment p] → SEcit [cytosol] + SEsucc [compartment p]. Citrate transport via succinate antiport periplasm, encoded by STM0618.
- 3 SEh [compartment p] + SEsucc [compartment p] → 3 SEh [cytosol] + SEsucc [cytosol]. Succintate transport via proton symport 3 H  periplasm, encoded by STM4301 or STM4325 or STM3599.
- SEh [compartment p] + SEsucc [cytosol] → SEh [cytosol] + SEsucc [compartment p]. succinate transport out via proton antiport periplasm, no gene assigned.
- 3 SEh [compartment p] + SEfum [compartment p] → 3 SEh [cytosol] + SEfum [cytosol]. Fumarate transport via proton symport 3 H  periplasm, encoded by STM4325 or STM4301 or STM0627 or STM3599.
- SEh [compartment p] + SEgalctn-D [compartment p] → SEh [cytosol] + SEgalctn-D [cytosol]. D galactonate transport via proton symport periplasm, encoded by STM3827.
- SEh [compartment p] + SEgal [compartment p] → SEh [cytosol] + SEgal [cytosol]. D galactose transport in via proton symport periplasm, encoded by STM3091.
- SEh [compartment p] + SEglc-D [compartment p] → SEh [cytosol] + SEglc-D [cytosol]. D glucose transport in via proton symport periplasm, encoded by STM3091.
- SEh [compartment p] + SEgly [compartment p] → SEh [cytosol] + SEgly [cytosol]. glycine transport in via proton symport periplasm, encoded by STM4398.
- SEh [compartment p] + SEgsn [compartment p] → SEh [cytosol] + SEgsn [cytosol]. guanosine transport in via proton symport periplasm, encoded by STM3113.
- SEh [compartment p] + SEgua [compartment p] → SEh [cytosol] + SEgua [cytosol]. guanine transport in via proton symport periplasm, encoded by STM3747.
- SEgua [compartment p] ⇌ SEgua [cytosol]. Guanine transport via diffusion periplasm, no gene assigned.
- SEh [compartment p] + SEhom-L [cytosol] → SEh [cytosol] + SEhom-L [compartment p]. L homoserineserine efflux via proton symport, encoded by STM0832 or STM3960.
- SEh [compartment p] + SEins [compartment p] → SEh [cytosol] + SEins [cytosol]. inosine transport in via proton symport periplasm, encoded by STM3113.
- SEh [compartment p] + SElyx-L [compartment p] → SEh [cytosol] + SElyx-L [cytosol]. L Lyxose transport via proton symport periplasm, encoded by STM4050.
- 2 SEh [compartment p] + SEmal-D [compartment p] → 2 SEh [cytosol] + SEmal-D [cytosol]. D Malate transport via proton symport 2 H  periplasm, encoded by STM3614.
- 2 SEh [compartment p] + SEmal-L [compartment p] → 2 SEh [cytosol] + SEmal-L [cytosol]. Malate transport via proton symport 2 H  periplasm, encoded by STM3614.
- 3 SEh [compartment p] + SEmal-L [compartment p] → 3 SEh [cytosol] + SEmal-L [cytosol]. Malate transport via proton symport 3 H  periplasm, encoded by STM4301 or STM4325 or STM3599.
- SEh [compartment p] + SEmelib [compartment p] → SEh [cytosol] + SEmelib [cytosol]. melibiose transport in via symport periplasm, encoded by STM4299.
- SEh [compartment p] + SEmelib [cytosol] → SEh [cytosol] + SEmelib [compartment p]. melibiose transport in via antiport periplasm, encoded by STM1522.
- SEh [compartment p] + SEmn2 [compartment p] → SEh [cytosol] + SEmn2 [cytosol]. manganese Mn2 transport in via proton symport periplasm, encoded by STM2408.
- 2 SEh [compartment p] + SEoaa [compartment p] → 2 SEh [cytosol] + SEoaa [cytosol]. Oxaloacetate transport via proton symport 2 H  periplasm, encoded by STM3614.
- 2 SEh [compartment p] + SEorot [compartment p] → 2 SEh [cytosol] + SEorot [cytosol]. Orotate transport via proton symport 2 H  periplasm, encoded by STM3614.
- SEairs [compartment p] ⇌ SEairs [cytosol]. Aminoimidazole riboside facilitated transport periplasm, no gene assigned.
- SEna1 [compartment p] + SEala-L [compartment p] → SEna1 [cytosol] + SEala-L [cytosol]. L alanine transport in via sodium symport periplasm, encoded by STM0006.
- 2 SEna1 [compartment p] + SEcit [compartment p] → SEcit [cytosol] + 2 SEna1 [cytosol]. Citrate transport via sodium symport periplasm, encoded by STM0057.
- SEcit [compartment p] → SEcit [cytosol]. Citrate transport periplasm, encoded by STM2786 and STM2787 and STM2788.
- SEco2 [compartment p] ⇌ SEco2 [cytosol]. CO2 transporter via diffusion periplasm, spontaneous (no gene).
- SEgbbtn [cytosol] + SEcrn [compartment p] → SEcrn [cytosol] + SEgbbtn [compartment p]. Carnitinebutyrobetaine antiporter periplasm, encoded by STM0074.
- SEdha [compartment p] ⇌ SEdha [cytosol]. Dihydroxyacetone transport via facilitated diffusion periplasm, no gene assigned.
- SEfald [compartment p] ⇌ SEfald [cytosol]. formaldehyde transport via diffusion periplasm, spontaneous (no gene).
- SEferoxB [compartment p] ⇌ SEferoxB [cytosol]. Ferrioxamine B facilitated transport periplasm, no gene assigned.
- SEferoxE [compartment p] ⇌ SEferoxE [cytosol]. Ferrioxamine E facilitated transport periplasm, no gene assigned.
- SEferoxG [compartment p] ⇌ SEferoxG [cytosol]. Ferrioxamine G facilitated transport periplasm, no gene assigned.
- SEna1 [compartment p] + SEglu-L [compartment p] → SEglu-L [cytosol] + SEna1 [cytosol]. Naglutamate symport periplasm, encoded by STM3746.
- SEglyald [compartment p] ⇌ SEglyald [cytosol]. Glyceraldehyde facilitated diffusion periplasm, encoded by STM4087.
- SEna1 [compartment p] + SEglyclt [compartment p] → SEna1 [cytosol] + SEglyclt [cytosol]. glycolate transport via sodium symport periplasm, encoded by STM4273.
- SEglyc [cytosol] ⇌ SEglyc [compartment p]. glycerol transport via channel periplasm, encoded by STM4087 (can also be spontaneous).
- SEh2o [compartment p] ⇌ SEh2o [cytosol]. H2O transport via diffusion periplasm, spontaneous (no gene).
- SEh2o [cytosol] + SEatp [cytosol] + SE14glucan [compartment p] → SEadp [cytosol] + SE14glucan [cytosol] + SEpi [cytosol] + SEh [cytosol]. 1 4 alpha D glucan transport via ABC system periplasm, encoded by STM4229 and STM4228 and STM4227 and STM4230.
- SEh2o [cytosol] + SEatp [cytosol] + SEadocbl [compartment p] → SEadp [cytosol] + SEpi [cytosol] + SEh [cytosol] + SEadocbl [cytosol]. Adenosylcobalamin transport via ABC system periplasm, encoded by STM1340 and STM1342 and STM0206.
- SEh2o [cytosol] + SEatp [cytosol] + SEAEP [compartment p] → SEadp [cytosol] + SEpi [cytosol] + SEh [cytosol] + SEAEP [cytosol]. AEP transport via ABC system periplasm, encoded by STM0426 and STM0427 and STM0429 and STM0428.
- SEh2o [cytosol] + SEatp [cytosol] + SEalaala [compartment p] → SEadp [cytosol] + SEpi [cytosol] + SEh [cytosol] + SEalaala [cytosol]. D alanyl D alanine DalaDala transport via ABC system periplasm, encoded by STM3630 and STM3629 and STM3628 and STM3627 and STM3626.
- SEh2o [cytosol] + SEatp [cytosol] + SEalaasp [compartment p] → SEadp [cytosol] + SEpi [cytosol] + SEh [cytosol] + SEalaasp [cytosol]. L-alanyl-L-aspartate transport via ABC system periplasm, encoded by (STM1696 and STM1695 and STM1694 and STM1692 and STM1693) or (STM1744 and STM1742 and STM1745 and STM1743 and STM1746) or (STM1636 and STM1635) or (STM3630 and STM3629 and STM3628 and STM3627 and STM3626).
- SEh2o [cytosol] + SEatp [cytosol] + SEalagln [compartment p] → SEadp [cytosol] + SEpi [cytosol] + SEh [cytosol] + SEalagln [cytosol]. L-alanyl-L-glutamine transport via ABC system periplasm, encoded by (STM1696 and STM1695 and STM1694 and STM1692 and STM1693) or (STM1744 and STM1742 and STM1745 and STM1743 and STM1746) or (STM1636 and STM1635) or (STM3630 and STM3629 and STM3628 and STM3627 and STM3626).

Subsystem: Transport Inner Membrane